Terpenoid backbone biosynthesis in Lactobacillus sp. wkB10
Subsystem of Lactobacillus sp. wkB10 (Tjmoutinho/Lactobacillus), a genome-scale metabolic model of Lactobacillus sp. wkB10. It holds 9 reactions and 8 genes.
The model file names no subsystems; reactions are grouped by the subsystem or pathway that their identifiers have in BiGG, VMH, KEGG or MetaCyc, so a group may be only a fragment of its pathway.

reaction | equation | compartment | EC | gene rule | PMID
ATP:(R)-mevalonate 5-phosphotransferase | ATP + Mevalonic acid <=> ADP + H+ + 5-phosphomevalonate | cytosol | 2.7.1.36 | 1545701_._3_._peg_._844 or 1545701_._3_._peg_._289 | -
ATP:(R)-5-phosphomevalonate phosphotransferase | ATP + H+ + 5-phosphomevalonate <=> ADP + 5-diphosphomevalonate | cytosol | 2.7.4.2 | 1545701_._3_._peg_._842 | -
ATP:(R)-5-diphosphomevalonate carboxy-lyase (adding ATP; isopentenyl-diphosphate-forming) | ATP + 5-diphosphomevalonate => ADP + Phosphate + CO2 + Isopentenyldiphosphate | cytosol | 4.1.1.33 | 1545701_._3_._peg_._843 | -
Isopentenyl-diphosphate delta3-delta2-isomerase | Isopentenyldiphosphate <=> DMAPP | cytosol | 5.3.3.2 | 1545701_._3_._peg_._841 | -
Dimethylallyl-diphosphate:isopentenyl-diphosphate | Isopentenyldiphosphate + DMAPP => PPi + H+ + Geranyldiphosphate | cytosol | 2.5.1.1 | 1545701_._3_._peg_._1774 | -
Geranyl-diphosphate:isopentenyl-diphosphate geranyltrans-transferase | Isopentenyldiphosphate + Geranyldiphosphate => PPi + H+ + Farnesyldiphosphate | cytosol | 2.5.1.10 | 1545701_._3_._peg_._1774 or 1545701_._3_._peg_._1774 | -
Undecaprenyl diphosphate synthase | 8 Isopentenyldiphosphate + Farnesyldiphosphate <=> 8 PPi + 8 H+ + Bactoprenyl diphosphate | cytosol | 2.5.1.31 | 1545701_._3_._peg_._993 | -
(2E,6E)-farnesyl-diphosphate:isopentenyl-diphosphate farnesyltranstransferase (adding 3 isopentenyl units) | 3 Isopentenyldiphosphate + Farnesyldiphosphate => 3 PPi + 3 H+ + all-trans-Hexaprenyl diphosphate | cytosol | 2.5.1.83 | - | -
(R)-Mevalonate:NAD+ oxidoreductase (CoA-acetylating) | 2 NAD + CoA + Mevalonic acid <=> 2 NADH + 2 H+ + HMG-CoA | cytosol | 1.1.1.88 | 1545701_._3_._peg_._110 | -